One subsystem of 309885.0 (lanl/friendlyNets), a genome-scale metabolic model of Deinococcus hopiensis: 21 reactions and 18 genes.
The model file names no subsystems; reactions are grouped by the subsystem or pathway that their identifiers have in BiGG, VMH, KEGG or MetaCyc, so a group may be only a fragment of its pathway.

1. Propanoyl-CoA:carbon-dioxide ligase (ADP-forming), EC 6.4.1.3
   Propionyl-CoA + ATP + H2CO3 => D-methylmalonyl-CoA + ADP + Phosphate + H+  (cytosol)
   Genes: SMB93620.1 or SMB94457.1

2. Methylmalonyl-CoA epimerase, EC 5.1.99.1
   L-methylmalonyl-CoA <=> D-methylmalonyl-CoA  (cytosol)
   Genes: SMB95141.1

3. (2S,3S)-3-hydroxy-2-methylbutanoyl-CoA:NAD+ oxidoreductase, EC 1.1.1.178, 1.1.1.35
   2-methyl-3-hydroxy-butyryl-CoA + NAD <=> 2-Methylacetoacetyl-CoA + NADH + H+  (cytosol)
   Genes: SMB92036.1

4. acetyl-CoA:propanoyl-CoA 2-C-acetyltransferase, EC 2.3.1.16, 2.3.1.9
   Acetyl-CoA + Propionyl-CoA <=> CoA + 2-Methylacetoacetyl-CoA  (cytosol)
   Genes: SMB95396.1 or SMB92039.1 or SMB94027.1

5. 2-methylpropanoyl-CoA:enzyme N6-(dihydrolipoyl)lysine S-(2-methylpropanoyl)transferase, EC 2.3.1.168
   Dihydrolipoamide + Isobutyryl-CoA <=> CoA + S-(2-Methylpropionyl)-dihydrolipoamide  (cytosol)
   Genes: SMB96295.1

6. rxn07431, EC 1.2.4.4
   Lipoamide + 2-Methyl-1-hydroxypropyl-TPP <=> TPP + S-(2-Methylpropionyl)-dihydrolipoamide  (cytosol)
   Genes: SMB96288.1 and SMB96285.1

7. rxn07434, EC 1.2.4.4
   3MOP + TPP + H+ => 2-Methyl-1-hydroxybutyl-TPP + CO2  (cytosol)
   Genes: SMB96288.1 and SMB96285.1

8. rxn07435, EC 1.2.4.4
   Lipoamide + 2-Methyl-1-hydroxybutyl-TPP <=> S-(2-Methylbutanoyl)-dihydrolipoamide-E + TPP  (cytosol)
   Genes: SMB96288.1 and SMB96285.1

9. rxn07433, EC 1.2.4.4
   3-Methyl-1-hydroxybutyl-TPP + Lipoamide <=> S-(3-Methylbutanoyl)-dihydrolipoamide-E + TPP  (cytosol)
   Genes: SMB96288.1 and SMB96285.1

10. rxn07430, EC 1.2.4.4
   TPP + H+ + 3-Methyl-2-oxobutanoate => CO2 + 2-Methyl-1-hydroxypropyl-TPP  (cytosol)
   Genes: SMB96288.1 and SMB96285.1

11. rxn07432, EC 1.2.4.4
   TPP + H+ + 4MOP => CO2 + 3-Methyl-1-hydroxybutyl-TPP  (cytosol)
   Genes: SMB96288.1 and SMB96285.1

12. 3-methylbutanoyl-CoA:enzyme N6-(dihydrolipoyl)lysine S-(3-methylbutanoyl)transferase, EC 2.3.1.168
   Isovaleryl-CoA + Dihydrolipoamide <=> CoA + S-(3-Methylbutanoyl)-dihydrolipoamide-E  (cytosol)
   Genes: SMB96295.1

13. (S)-2-methylbutanoyl-CoA:enzyme N6-(dihydrolipoyl)lysine S-(2-methylbutanoyl)transferase, EC 2.3.1.168
   2-Methylbutyryl-CoA + Dihydrolipoamide <=> CoA + S-(2-Methylbutanoyl)-dihydrolipoamide-E  (cytosol)
   Genes: SMB96295.1

14. L-Isoleucine:2-oxoglutarate aminotransferase, EC 2.6.1.42
   L-Isoleucine + 2-Oxoglutarate <=> L-Glutamate + 3MOP  (cytosol)
   Genes: SMB93583.1

15. L-Valine:2-oxoglutarate aminotransferase, EC 2.6.1.42, 2.6.1.6
   2-Oxoglutarate + L-Valine <=> L-Glutamate + 3-Methyl-2-oxobutanoate  (cytosol)
   Genes: SMB93583.1

16. L-Leucine:2-oxoglutarate aminotransferase, EC 2.6.1.42, 2.6.1.6, 2.6.1.67
   2-Oxoglutarate + L-Leucine <=> L-Glutamate + 4MOP  (cytosol)
   Genes: SMB93583.1

17. L-leucine:NAD+ oxidoreductase(deaminating), EC 1.4.1.9
   H2O + NAD + L-Leucine <=> 4MOP + NADH + NH3 + H+  (cytosol)
   Genes: SMB89467.1

18. L-Valine:NAD+ oxidoreductase(deaminating), EC 1.4.1.-, 1.4.1.23, 1.4.1.9
   L-Valine + H2O + NAD <=> NADH + NH3 + H+ + 3-Methyl-2-oxobutanoate  (cytosol)
   Genes: SMB89467.1

19. (S)-3-Hydroxyisobutyryl-CoA hydro-lyase, EC 4.2.1.17
   Methacrylyl-CoA + H2O <=> (S)-3-Hydroxyisobutyryl-CoA  (cytosol)
   Genes: SMB92036.1 or SMB84248.1 or SMB95500.1 or SMB88648.1 or SMB90469.1

20. (2S,3S)-3-Hydroxy-2-methylbutanoyl-CoA hydro-liase, EC 4.2.1.17
   2-methyl-3-hydroxy-butyryl-CoA <=> Tiglyl-CoA + H2O  (cytosol)
   Genes: SMB92036.1 or SMB84248.1 or SMB95500.1 or SMB88648.1 or SMB90469.1

21. (R)-Methylmalonyl-CoA CoA-carbonylmutase, EC 5.4.99.2
   L-methylmalonyl-CoA <=> Succinyl-CoA  (cytosol)
   Genes: SMB90761.1 or SMB93686.1

Subsystem: Valine, leucine and isoleucine degradation